One subsystem of Lactobacillus rhamnosus strain Lrh27 (Tjmoutinho/Lactobacillus), a genome-scale metabolic model of Lacticaseibacillus rhamnosus: 3 reactions and 6 genes.
The model file names no subsystems; reactions are grouped by the subsystem or pathway that their identifiers have in BiGG, VMH, KEGG or MetaCyc, so a group may be only a fragment of its pathway.

- ATP + D-fructose-6-phosphate ⇌ ADP + H+ + D-fructose-1,6-bisphosphate in the cytosol. ATP:D-fructose-6-phosphate 1-phosphotransferase (EC 2.7.1.11), encoded by 47715_._159_._peg_._332 or 47715_._159_._peg_._2277.
- H2O + D-fructose-1,6-bisphosphate → Phosphate + D-fructose-6-phosphate in the cytosol. D-Fructose-1,6-bisphosphate 1-phosphohydrolase (EC 3.1.3.11), encoded by 47715_._159_._peg_._2638 or 47715_._159_._peg_._2276.
- D-fructose-1,6-bisphosphate ⇌ Glycerone-phosphate + Glyceraldehyde3-phosphate in the cytosol. D-fructose-1,6-bisphosphate D-glyceraldehyde-3-phosphate-lyase (glycerone-phosphate-forming) (EC 4.1.2.13), encoded by 47715_._159_._peg_._2695 or 47715_._159_._peg_._729.

Genes: 47715_._159_._peg_._332, 47715_._159_._peg_._2277, 47715_._159_._peg_._2638, 47715_._159_._peg_._2276, 47715_._159_._peg_._2695, 47715_._159_._peg_._729

Subsystem: Methane metabolism